Pyridoxine Metabolism in Yarrowia lipolytica CLIB122
Subsystem of Model Exported from COBRA Toolbox (Ampholyt/ppa-yli-comparison), a genome-scale metabolic model of Yarrowia lipolytica CLIB122. It holds 9 reactions and 3 genes.

1. O Phospho 4 hydroxy L threonine2 oxoglutarate aminotransferase (OHPBAT), EC 2.6.1.52
   L_Glutamate + 2 Oxo 3 hydroxy 4 phosphobutanoate ⇌ O Phospho 4 hydroxy L threonine + 2_Oxoglutarate  (cytoplasm)
   Genes: COBRAProtein541 [YALI0F06468g]

2. pyridoxine kinase (PYDXNK), EC 2.7.1.35
   ATP + Pyridoxine → H + ADP + Pyridoxine 5 phosphate  (cytoplasm)
   Genes: COBRAProtein14 [YALI0A08668g]

3. pyridoxine 5 phosphate oxidase (PDX5PO)
   O2 + Pyridoxine 5 phosphate ⇌ Hydrogen_peroxide + Pyridoxal 5 phosphate  (cytoplasm)
   Genes: COBRAProtein286 [YALI0D14322g]

4. pyridoxine oxidase (PYDXNO), EC 1.1.3.12, 1.4.3.5
   O2 + Pyridoxine ⇌ Hydrogen_peroxide + Pyridoxal  (cytoplasm)
   Genes: COBRAProtein286 [YALI0D14322g]

5. pyridoxal oxidase (PYDXO), EC 1.4.3.5
   2 H2O + 0.5 O2 + Ammonium + Pyridoxal ⇌ 2 Hydrogen_peroxide + Pyridoxamine  (cytoplasm)
   Genes: COBRAProtein286 [YALI0D14322g]

6. pyridoxamine kinase (PYDAMK), EC 2.7.1.35
   ATP + Pyridoxamine → H + ADP + Pyridoxamine 5 phosphate  (cytoplasm)
   Genes: COBRAProtein14 [YALI0A08668g]

7. hypothetical enyme (HYPOE), EC 3.1.3.74
   H2O + Pyridoxamine 5 phosphate → Phosphate + Pyridoxamine  (cytoplasm)

8. pyridoxamine 5 phosphate oxidase (PYAM5PO), EC 1.4.3.5
   H2O + O2 + Pyridoxamine 5 phosphate → Ammonium + Hydrogen_peroxide + Pyridoxal 5 phosphate  (cytoplasm)
   Genes: COBRAProtein286 [YALI0D14322g]

9. pyridoxal kinase (PYDXK), EC 2.7.1.35
   ATP + Pyridoxal → H + ADP + Pyridoxal 5 phosphate  (cytoplasm)
   Genes: COBRAProtein14 [YALI0A08668g]